Glutamate metabolism in Enterococcus faecium UAA949
Subsystem of AGORA2 Enterococcus faecium UAA949, a genome-scale metabolic model of Enterococcus faecium UAA949, version 2.01. It holds 5 reactions and 5 genes.

1. glutamate racemase (GLUR), EC 5.1.1.3
   D-Glutamate <-> L-glutamate  (cytosol)
   Genes: 1158644.3.1635.peg

2. L-Alanine Transaminase (ALATA_L), EC 2.6.1.2
   2-Oxoglutarate + L-alanine <-> L-glutamate + Pyruvate  (cytosol)
   Genes: 1158644.3.1519.peg

3. Glutamine Synthetase (GLNS), EC 6.3.1.2
   ATP + L-glutamate + Ammonium -> ADP + L-glutamine + H+ + phosphate  (cytosol)
   Genes: 1158644.3.942_18.peg

4. glutaminase (GLUN), EC 1.4.1.13, 1.4.7.1, 3.5.1.2, 3.5.1.38, 4.3.3.6, 6.3.4.2, 6.3.5.2, 6.3.5.4, 6.3.5.5
   L-glutamine + H2O -> L-glutamate + Ammonium  (cytosol)
   Genes: 1158644.3.1809.peg

5. glutamate dehydrogenase (NADP) (GLUDy), EC 1.4.1.4
   L-glutamate + H2O + NADP+ <-> 2-Oxoglutarate + H+ + NADPH + Ammonium  (cytosol)
   Genes: 1158644.3.2079_8.peg

Genes: 1158644.3.1519.peg, 1158644.3.942_18.peg, 1158644.3.2079_8.peg, 1158644.3.1809.peg, 1158644.3.1635.peg